Cell wall biosynthesis in Staphylococcus aureus HI013
Subsystem of AGORA2 Staphylococcus aureus HI013, a genome-scale metabolic model of Staphylococcus aureus HI013, version 2.01. It holds 71 reactions and 33 genes.

- N-Acetyl-beta-D-mannosaminyl-1,4-N-acetyl-D- glucosaminyldiphosphoundecaprenol + 45 CDPglycerol <-> 45 CMP + 45 H+ + Prenol-45n teichoic acid in the cytosol. CDP-glycerol polyglycerophosphate glycerophosphotransferase, encoded by unknown gene and SWA_RS10175.
- 45 D-alanine + 45 ATP + Prenol-45n teichoic acid -> 45 AMP + 45 H2O + 45 Diphosphate + Prenol-45n teichoic acid-alanine substituted in the cytosol. D-alanine-polyphosphoribitol ligase, encoded by SWA_RS11235 and SWA_RS11240 and SWA_RS11245 and SWA_RS11250.
- Peptidoglycan polymer (n-1 subunits) + Prenol-45n teichoic acid-alanine substituted <-> glycerol teichoic acid (n=45), linked, D-ala substituted + Undecaprenyl phosphate in the cytosol. Teichoic acid D-alanine substituted export, encoded by (SWA_RS16330 or SWA_RS10165) and (SWA_RS16325 or SWA_RS10170).
- UDP-N-acetyl-alpha-D-glucosamine(2-) + Undecaprenyl phosphate -> UMP + Undecaprenyl diphospho N-acetyl-glucosamine in the cytosol. UDP-N-acetylglucosamine:undecaprenylphosphate N-acetylglucosamine -1-phosphate transferase (EC 2.7.8.33), encoded by SWA_RS10705.
- H2O + 30 UDP-N-acetyl-D-galactosamine(2-) + 30 UDPglucose <-> minor teichoic acid (acetylgalactosamine glucose phosphate, n=30) + 30 UDP + 30 UMP in the cytosol. Minor teichoic acid synthesis (n=30), no gene assigned.
- 45 UDP-N-acetyl-D-galactosamine(2-) + 45 UDP-D-glucuronate <-> 45 H+ + teichuronic acid (GlcA + GalNac, 45 repeating unit) + 45 UDP + 45 UMP in the cytosol. teichuronic acid n=45 unlinked GalNAc-GlcA repeated, encoded by unknown genes and SWA_RS07605.
- UDP-N-acetylmuramoyl-L-alanyl-gamma-D-glutamyl-L-lysyl-D-alanyl-D-alanine + Undecaprenyl phosphate -> Undecaprenyl-diphospho-N-acetylmuramoyl-L-alanyl-gamma-D-glutamyl-L-lysyl-D-alanyl-D-alanine + UMP in the cytosol. phospho-N-acetylmuramoyl-pentapeptide-transferase (gamma-glutamate) (EC 2.7.8.13), encoded by SWA_RS12465.
- Undecaprenyl-diphospho-N-acetylmuramoyl-L-alanyl-gamma-D-glutamyl-L-lysyl-D-alanyl-D-alanine + UDP-N-acetyl-alpha-D-glucosamine(2-) -> H+ + Undecaprenyl-diphospho-N-acetylmuramoyl-(N-acetylglucosamine)-L-alanyl-gamma-D-glutamyl-L-lysyl-D-alanyl-D-alanine + UDP in the cytosol. UDP-N-acetylglucosamine-N-acetylmuramyl-(pentapeptide)pyrophosphoryl-undecaprenol N-acetylglucosamine transferase (EC 2.4.1.227), encoded by SWA_RS13670.
- ATP + Ammonium + Undecaprenyl-diphospho-N-acetylmuramoyl-(N-acetylglucosamine)-L-alanyl-gamma-D-glutamyl-L-lysyl-D-alanyl-D-alanine -> ADP + H+ + phosphate + Undecaprenyl-diphospho-N-acetylmuramoyl-(N-acetylglucosamine)-L-alanyl-D-isoglutaminyl-L-lysyl-D-alanyl-D-alanine in the cytosol. glutamine synthetase (uaaGgla) (EC 6.3.1.2), encoded by SWA_RS13090.
- Undecaprenyl phosphate + UDP-N-acetylmuramoyl-L-alanyl-D-glutamyl-meso-2,6-diaminopimeloyl-D-alanyl-D-alanine -> Undecaprenyl-diphospho-N-acetylmuramoyl-L-alanyl-D-glutamyl-meso-2,6-diaminopimeloyl-D-alanyl-D-alanine + UMP in the cytosol. phospho-N-acetylmuramoyl-pentapeptide-transferase (meso-2,6-diaminopimelate) (EC 2.7.8.13), encoded by SWA_RS12465.
- UDP-N-acetyl-alpha-D-glucosamine(2-) + Undecaprenyl-diphospho-N-acetylmuramoyl-L-alanyl-D-glutamyl-meso-2,6-diaminopimeloyl-D-alanyl-D-alanine -> H+ + Undecaprenyl-diphospho-N-acetylmuramoyl-(N-acetylglucosamine)-L-ala-D-glu-meso-2,6-diaminopimeloyl-D-ala-D-ala + UDP in the cytosol. UDP-N-acetylglucosamine-N-acetylmuramyl-(pentapeptide)pyrophosphoryl-undecaprenol N-acetylglucosamine transferase (EC 2.4.1.227), encoded by SWA_RS13670.
- ATP + Ammonium + Undecaprenyl-diphospho-N-acetylmuramoyl-(N-acetylglucosamine)-L-ala-D-glu-meso-2,6-diaminopimeloyl-D-ala-D-ala -> ADP + H+ + phosphate + Undecaprenyl-diphospho-N-acetylmuramoyl-(N-acetylglucosamine)-L-alanyl-D-glutaminyl-meso-2,6-diaminopimeloyl-D-alanyl-D-alanine in the cytosol. glutamine synthetase (uaagmda) (EC 6.3.1.2), encoded by SWA_RS13090.
- Peptidoglycan polymer (n-1 subunits) + H+ + Undecaprenyl-diphospho-N-acetylmuramoyl-(N-acetylglucosamine)-L-ala-D-glu-meso-2,6-diaminopimeloyl-D-ala-D-ala -> Peptidoglycan polymer (n subunits) + CO2 + Undecaprenyl diphosphate in the cytosol. Peptidoglycan subunit synthesis, encoded by SWA_RS15445 or SWA_RS13820.
- H2O + Undecaprenyl diphosphate -> H+ + phosphate + Undecaprenyl phosphate in the cytosol. undecaprenyl-diphosphatase (EC 3.6.1.27), encoded by SWA_RS10390 or SWA_RS18130.
- Peptidoglycan polymer (n-1 subunits) + Prenol-45n teichoic acid-glucose substituted <-> glycerol teichoic acid (n=45), linked, glucose substituted + Undecaprenyl phosphate in the cytosol. Teichoic acid glucose substituted export, encoded by (SWA_RS16330 or SWA_RS10165) and (SWA_RS16325 or SWA_RS10170).
- Peptidoglycan polymer (n-1 subunits) + Prenol-45n teichoic acid <-> glycerol teichoic acid (n=45), linked, unsubstituted + Undecaprenyl phosphate in the cytosol. Teichoic acid unsubstituted export, encoded by (SWA_RS10165 or SWA_RS16330) and (SWA_RS10170 or SWA_RS16325).
- Prenol-45n teichoic acid + 45 UDPglucose <-> 45 H+ + Prenol-45n teichoic acid-glucose substituted + 45 UDP in the cytosol. Polyglycerol-phosphate alpha-glucosyltransferase, encoded by SWA_RS11745 or SWA_RS09695 or SWA_RS09690.
- Acetyl-CoA + D-Glucosamine 1-phosphate -> N-Acetyl-D-glucosamine 1-phosphate + CoA + H+ in the cytosol. glucosamine-1-phosphate N-acetyltransferase (EC 2.3.1.157), encoded by 1157003.3.1044_5_4.peg.
- ATP + Ammonium + Undecaprenyl-diphospho-N-acetylmuramoyl-(N-acetylglucosamine)-L-alanyl-D-glutamyl-L-lysyl-D-alanyl-D-alanine -> ADP + H+ + phosphate + Undecaprenyl-diphospho-N-acetylmuramoyl-(N-acetylglucosamine)-L-alanyl-D-glutaminyl-L-lysyl-D-alanyl-D-alanine in the cytosol. glutamine synthetase (uaaAgld) (EC 6.3.1.2), encoded by SWA_RS13090.
- Glycerol 3-phosphate + fa6coa,Iso-C16:0 CoA Isohexadecanoyl-CoA <-> 1-hexadecanoyl-sn-glycerol 3-phosphate + CoA in the cytosol. Hexadecanoyl(palmitoyl)-glycerol-3-phosphate O-acyltransferase, encoded by SWA_RS12695 and SWA_RS13345.
- 1,2-Diisoheptadecanoyl-sn-glycerol + UDPglucose <-> H+ + Monoglucosyl-1,2 diisoheptadecanoylglycerol + UDP in the cytosol. isoheptadecanoyl-UDP-glucosyltransferase (monoglucosyl), encoded by SWA_RS11645.
- Monoglucosyl-1,2 diisoheptadecanoylglycerol + UDPglucose <-> Diglucosyl-1,2 diisoheptadecanoylglycerol + H+ + UDP in the cytosol. isoheptadecanoyl-UDP-glucosyltransferase (diglucosyl), encoded by SWA_RS11645.
- 1,2-Diisopentadecanoyl-sn-glycerol + UDPglucose <-> H+ + Monoglucosyl-1,2 diisopentadecanoylglycerol + UDP in the cytosol. isopentadecanoyl-UDP-glucosyltransferase (monoglucosyl), encoded by SWA_RS11645.
- Monoglucosyl-1,2 diisopentadecanoylglycerol + UDPglucose <-> Diglucosyl-1,2 diisopentadecanoylglycerol + H+ + UDP in the cytosol. isopentadecanoyl-UDP-glucosyltransferase (diglucosyl), encoded by SWA_RS11645.
- 1,2-Diisotetradecanoyl-sn-glycerol + UDPglucose <-> H+ + Monoglucosyl-1,2 diisotetradecanoylglycerol + UDP in the cytosol. isotetradecanoyl-UDP-glucosyltransferase (monoglucosyl), encoded by SWA_RS11645.
- Monoglucosyl-1,2 diisotetradecanoylglycerol + UDPglucose <-> Diglucosyl-1,2 diisotetradecanoylglycerol + H+ + UDP in the cytosol. isotetradecanoyl-UDP-glucosyltransferase (diglucosyl), encoded by SWA_RS11645.
- 1,2-Diisohexadecanoyl-sn-glycerol + UDPglucose <-> H+ + Monoglucosyl-1,2 diisohexadecanoylglycerol + UDP in the cytosol. isohexadecanoyl-UDP-glucosyltransferase (monoglucosyl), encoded by SWA_RS11645.
- Monoglucosyl-1,2 diisohexadecanoylglycerol + UDPglucose <-> Diglucosyl-1,2 diisohexadecanoylglycerol + H+ + UDP in the cytosol. isohexadecanoyl-UDP-glucosyltransferase (diglucosyl), encoded by SWA_RS11645.
- 1,2-Diacyl-sn-glycerol (ditetradecanoyl, n-C14:0) + UDPglucose <-> H+ + Monoglucosyl-1,2 dimyristoylglycerol + UDP in the cytosol. Myristoyl-UDP-glucosyltransferase monoglucosyl, encoded by SWA_RS11645.
- Monoglucosyl-1,2 dimyristoylglycerol + UDPglucose <-> Diglucosyl-1,2 dimyristoylglycerol + H+ + UDP in the cytosol. Myristoyl-UDP-glucosyltransferase diglucosyl, encoded by SWA_RS11645.
- D-Glucosamine 1-phosphate <-> D-Glucosamine 6-phosphate in the cytosol. phosphoglucosamine mutase (EC 5.4.2.10), encoded by 1157003.3.2765_3.peg or 1157003.3.329_3.peg.
- 1,2-Diacyl-sn-glycerol (dihexadecanoyl, n-C16:0) + UDPglucose <-> H+ + Monoglucosyl-1,2 dipalmitoylglycerol + UDP in the cytosol. Palmitoyl-UDP-glucosyltransferase monoglucosyl, encoded by SWA_RS11645.
- Monoglucosyl-1,2 dipalmitoylglycerol + UDPglucose <-> Diglucosyl-1,2 dipalmitoylglycerol + H+ + UDP in the cytosol. Palmitoyl-UDP-glucosyltransferase diglucosyl, encoded by SWA_RS11645.
- Glycerol 3-phosphate + Stearoyl-CoA (n-C18:0CoA) -> 1-octadecanoyl-sn-glycerol 3-phosphate + CoA in the cytosol. Stearoyl-glycerol-3-phosphate O-acyltransferase, encoded by SWA_RS13345 and SWA_RS12695.
- 1,2-Diacyl-sn-glycerol (dioctadecanoyl, n-C18:0) + UDPglucose -> H+ + Monoglucosyl-1,2 distearoylglycerol + UDP in the cytosol. Stearoyl-UDP-glucosyltransferase monoglucosyl, encoded by SWA_RS11645.
- Monoglucosyl-1,2 distearoylglycerol + UDPglucose -> Diglucosyl-1,2 distearoylglycerol + H+ + UDP in the cytosol. Stearoyl-UDP-glucosyltransferase diglucosyl, encoded by SWA_RS11645.
- Glycerol 3-phosphate + Tetradecanoyl-CoA (n-C14:0CoA) <-> 1-tetradecanoyl-sn-glycerol 3-phosphate + CoA in the cytosol. Tetradecanoyl-CoA(myristoyl)-glycerol-3-phosphate O-acyltransferase, encoded by SWA_RS12695 and SWA_RS13345.
- Myristoyllipoteichoic acid (n=24), linked, unsubstituted + 24 UDPglucose <-> 24 H+ + Myristoyllipoteichoic acid (n=24), linked, glucose substituted + 24 UDP in the cytosol. Myristoyl-lipoteichoic acid synthesis n=24 linked glucose substituted, encoded by SWA_RS09690 or SWA_RS09695 or SWA_RS11745.
- Palmitoyllipoteichoic acid (n=24), linked, unsubstituted + 24 UDPglucose <-> 24 H+ + Palmitoyllipoteichoic acid (n=24), linked, glucose substituted + 24 UDP in the cytosol. Palmitoyl-lipoteichoic acid synthesis n=24 linked glucose substituted, encoded by SWA_RS11745 or SWA_RS09695 or SWA_RS09690.
- Stearoyllipoteichoic acid (n=24), linked, unsubstituted + 24 UDPglucose <-> 24 H+ + Stearoyllipoteichoic acid (n=24), linked, glucose substituted + 24 UDP in the cytosol. Stearoyl-lipoteichoic acsd synthesis n=24 linked glucose substituted, encoded by SWA_RS11745 or SWA_RS09695 or SWA_RS09690.
- Anteisopentadecanoyllipoteichoic acid (n=24), linked, unsubstituted + 24 UDPglucose <-> Anteisopentadecanoyllipoteichoic acid (n=24), linked, glucose substituted + 24 H+ + 24 UDP in the cytosol. Anteisopentadecanoyl-lipoteichoic acid synthesis n=24 linked glucose substituted, encoded by SWA_RS09695 or SWA_RS11745 or SWA_RS09690.
- Anteisoheptadecanoyllipoteichoic acid (n=24), linked, unsubstituted + 24 UDPglucose <-> Anteisoheptadecanoyllipoteichoic acid (n=24), linked, glucose substituted + 24 H+ + 24 UDP in the cytosol. Anteisoheptadecanoyl-lipoteichoic acid synthesis n=24 linked glucose substituted, encoded by SWA_RS09690 or SWA_RS09695 or SWA_RS11745.
- Isotetradecanoyllipoteichoic acid (n=24), linked, unsubstituted + 24 UDPglucose <-> 24 H+ + Isotetradecanoyllipoteichoic acid (n=24), linked, glucose substituted + 24 UDP in the cytosol. Isotetradecanoyl-lipoteichoic acid synthesis n=24 linked glucose substituted, encoded by SWA_RS09690 or SWA_RS11745 or SWA_RS09695.
- Isopentadecanoyllipoteichoic acid (n=24), linked, unsubstituted + 24 UDPglucose <-> 24 H+ + Isopentadecanoyllipoteichoic acid (n=24), linked, glucose substituted + 24 UDP in the cytosol. Isopentadecanoyl-lipoteichoic acid synthesis n=24 linked glucose substituted, encoded by SWA_RS09695 or SWA_RS11745 or SWA_RS09690.
- Isohexadecanoyllipoteichoic acid (n=24), linked, unsubstituted + 24 UDPglucose <-> 24 H+ + Isohexadecanoyllipoteichoic acid (n=24), linked, glucose substituted + 24 UDP in the cytosol. Isohexadecanoyl-lipoteichoic acid synthesis n=24 linked glucose substituted, encoded by SWA_RS09695 or SWA_RS11745 or SWA_RS09690.
- Isoheptadecanoyllipoteichoic acid (n=24), linked, unsubstituted + 24 UDPglucose <-> 24 H+ + Isoheptadecanoyllipoteichoic acid (n=24), linked, glucose substituted + 24 UDP in the cytosol. Isoheptadecanoyl-lipoteichoic acid synthesis n=24 linked glucose substituted, encoded by SWA_RS11745 or SWA_RS09695 or SWA_RS09690.
- 24 D-alanine + 24 ATP + Myristoyllipoteichoic acid (n=24), linked, unsubstituted -> 24 AMP + 24 H2O + Myristoyllipoteichoic acid (n=24), linked, D-alanine substituted + 24 Diphosphate in the cytosol. Myristoyl-lipoteichoic acid synthesis n=24 unlinked D-alanine substituted, encoded by SWA_RS11250.
- 24 D-alanine + 24 ATP + Palmitoyllipoteichoic acid (n=24), linked, unsubstituted -> 24 AMP + 24 H2O + Palmitoyllipoteichoic acid (n=24), linked, D-alanine substituted + 24 Diphosphate in the cytosol. Palmitoyl-lipoteichoic acid synthesis n=24 unlinked D-alanine substituted, encoded by SWA_RS11250.
- 24 D-alanine + 24 ATP + Stearoyllipoteichoic acid (n=24), linked, unsubstituted -> 24 AMP + 24 H2O + 24 Diphosphate + Stearoyllipoteichoic acid (n=24), linked, D-alanine substituted in the cytosol. Stearoyl-lipoteichoic acid synthesis n=24 unlinked D-alanine substituted, encoded by SWA_RS11250.
- Anteisopentadecanoyllipoteichoic acid (n=24), linked, unsubstituted + 24 D-alanine + 24 ATP -> Anteisopentadecanoyllipoteichoic acid (n=24), linked, D-alanine substituted + 24 AMP + 24 H2O + 24 Diphosphate in the cytosol. Anteisopentadecanoyl-lipoteichoic acid synthesis n=24 unlinked D-alanine substituted, encoded by SWA_RS11250.
- Anteisoheptadecanoyllipoteichoic acid (n=24), linked, unsubstituted + 24 D-alanine + 24 ATP -> Anteisoheptadecanoyllipoteichoic acid (n=24), linked, D-alanine substituted + 24 AMP + 24 H2O + 24 Diphosphate in the cytosol. Anteisoheptadecanoyl-lipoteichoic acid synthesis n=24 unlinked D-alanine substituted, encoded by SWA_RS11250.
- 24 D-alanine + 24 ATP + Isotetradecanoyllipoteichoic acid (n=24), linked, unsubstituted -> 24 AMP + 24 H2O + Isotetradecanoyllipoteichoic acid (n=24), linked, D-alanine substituted + 24 Diphosphate in the cytosol. Isotetradecanoyl-lipoteichoic acid synthesis n=24 unlinked D-alanine substituted, encoded by SWA_RS11250.
- 24 D-alanine + 24 ATP + Isopentadecanoyllipoteichoic acid (n=24), linked, unsubstituted -> 24 AMP + 24 H2O + Isopentadecanoyllipoteichoic acid (n=24), linked, D-alanine substituted + 24 Diphosphate in the cytosol. Isopentadecanoyl-lipoteichoic acid synthesis n=24 unlinked D-alanine substituted, encoded by SWA_RS11250.
- 24 D-alanine + 24 ATP + Isohexadecanoyllipoteichoic acid (n=24), linked, unsubstituted -> 24 AMP + 24 H2O + Isohexadecanoyllipoteichoic acid (n=24), linked, D-alanine substituted + 24 Diphosphate in the cytosol. Isohexadecanoyl-lipoteichoic acid synthesis n=24 unlinked D-alanine substituted, encoded by SWA_RS11250.
- 24 D-alanine + 24 ATP + Isoheptadecanoyllipoteichoic acid (n=24), linked, unsubstituted -> 24 AMP + 24 H2O + Isoheptadecanoyllipoteichoic acid (n=24), linked, D-alanine substituted + 24 Diphosphate in the cytosol. Isoheptadecanoyl-lipoteichoic acid synthesis n=24 unlinked D-alanine substituted, encoded by SWA_RS11250.
- Myristoyllipoteichoic acid (n=24), linked, unsubstituted + 24 UDP-N-acetyl-alpha-D-glucosamine(2-) <-> 24 H+ + Myristoyllipoteichoic acid (n=24), linked, N-acetyl-D-glucosamine + 24 UDP in the cytosol. myristoyl-lipoteichoic acid synthesis (n=24), linked, N-acetylglucosamine substituted (EC 2.7.8.-), encoded by SWA_RS10705.
- Palmitoyllipoteichoic acid (n=24), linked, unsubstituted + 24 UDP-N-acetyl-alpha-D-glucosamine(2-) <-> 24 H+ + Palmitoyllipoteichoic acid (n=24), linked, N-acetyl-D-glucosamine + 24 UDP in the cytosol. palmitoyl-lipoteichoic acid synthesis (n=24), linked, N-acetylglucosamine substituted (EC 2.7.8.-), encoded by SWA_RS10705.
- Stearoyllipoteichoic acid (n=24), linked, unsubstituted + 24 UDP-N-acetyl-alpha-D-glucosamine(2-) <-> 24 H+ + Stearoyllipoteichoic acid (n=24), linked, N-acetyl-D-glucosamine + 24 UDP in the cytosol. stearoyl-lipoteichoic acid synthesis (n=24), linked, N-acetylglucosamine substituted (EC 2.7.8.-), encoded by SWA_RS10705.
- Anteisopentadecanoyllipoteichoic acid (n=24), linked, unsubstituted + 24 UDP-N-acetyl-alpha-D-glucosamine(2-) <-> Anteisopentadecanoyllipoteichoic acid (n=24), linked, N-acetyl-D-glucosamine + 24 H+ + 24 UDP in the cytosol. anteisopentadecanoyl-lipoteichoic acid synthesis (n=24), linked, N-acetylglucosamine substituted (EC 2.7.8.-), encoded by SWA_RS10705.
- Anteisoheptadecanoyllipoteichoic acid (n=24), linked, unsubstituted + 24 UDP-N-acetyl-alpha-D-glucosamine(2-) <-> Anteisoheptadecanoyllipoteichoic acid (n=24), linked, N-acetyl-D-glucosamine + 24 H+ + 24 UDP in the cytosol. anteisoheptadecanoyl-lipoteichoic acid synthesis (n=24), linked, N-acetylglucosamine substituted (EC 2.7.8.-), encoded by SWA_RS10705.
- Isotetradecanoyllipoteichoic acid (n=24), linked, unsubstituted + 24 UDP-N-acetyl-alpha-D-glucosamine(2-) <-> 24 H+ + Isotetradecanoyllipoteichoic acid (n=24), linked, N-acetyl-D-glucosamine + 24 UDP in the cytosol. isotetradecanoyl-lipoteichoic acid synthesis (n=24), linked, N-acetylglucosamine substituted (EC 2.7.8.-), encoded by SWA_RS10705.
- Isopentadecanoyllipoteichoic acid (n=24), linked, unsubstituted + 24 UDP-N-acetyl-alpha-D-glucosamine(2-) <-> 24 H+ + Isopentadecanoyllipoteichoic acid (n=24), linked, N-acetyl-D-glucosamine + 24 UDP in the cytosol. isopentadecanoyl-lipoteichoic acid synthesis (n=24), linked, N-acetylglucosamine substituted (EC 2.7.8.-), encoded by SWA_RS10705.
- Isohexadecanoyllipoteichoic acid (n=24), linked, unsubstituted + 24 UDP-N-acetyl-alpha-D-glucosamine(2-) <-> 24 H+ + Isohexadecanoyllipoteichoic acid (n=24), linked, N-acetyl-D-glucosamine + 24 UDP in the cytosol. isohexadecanoyl-lipoteichoic acid synthesis (n=24), linked, N-acetylglucosamine substituted (EC 2.7.8.-), encoded by SWA_RS10705.
- Isoheptadecanoyllipoteichoic acid (n=24), linked, unsubstituted + 24 UDP-N-acetyl-alpha-D-glucosamine(2-) <-> 24 H+ + Isoheptadecanoyllipoteichoic acid (n=24), linked, N-acetyl-D-glucosamine + 24 UDP in the cytosol. isoheptadecanoyl-lipoteichoic acid synthesis (n=24), linked, N-acetylglucosamine substituted (EC 2.7.8.-), encoded by SWA_RS10705.
- H+ + NADPH + UDP-N-acetyl-3-O-(1-carboxyvinyl)-D-glucosamine -> NADP+ + UDP-N-acetylmuramate in the cytosol. UDP-N-acetylenolpyruvoylglucosamine reductase (EC 1.1.1.158), encoded by SWA_RS10660.
- L-alanine + ATP + UDP-N-acetylmuramate -> ADP + H+ + phosphate + UDP-N-acetylmuramoyl-L-alanine in the cytosol. UDP-N-acetylmuramoyl-L-alanine synthetase (EC 6.3.2.8), encoded by SWA_RS15495.
- ATP + D-Glutamate + UDP-N-acetylmuramoyl-L-alanine -> ADP + H+ + phosphate + UDP-N-acetylmuramoyl-L-alanyl-D-glutamate in the cytosol. UDP-N-acetylmuramoyl-L-alanyl-D-glutamate synthetase (EC 6.3.2.9), encoded by SWA_RS12470.
- meso-2,6-Diaminoheptanedioate + ATP + UDP-N-acetylmuramoyl-L-alanyl-D-glutamate -> ADP + H+ + phosphate + UDP-N-acetylmuramoyl-L-alanyl-D-gamma-glutamyl-meso-2,6-diaminopimelate in the cytosol. UDP-N-acetylmuramoyl-L-alanyl-D-glutamyl-meso-2,6-diaminopimelate synthetase (EC 6.3.2.13), no gene assigned.
- D-Alanyl-D-alanine + ATP + UDP-N-acetylmuramoyl-L-alanyl-D-gamma-glutamyl-meso-2,6-diaminopimelate -> ADP + H+ + phosphate + UDP-N-acetylmuramoyl-L-alanyl-D-glutamyl-meso-2,6-diaminopimeloyl-D-alanyl-D-alanine in the cytosol. UDP-N-acetylmuramoyl-L-alanyl-D-glutamyl-meso-2,6-diaminopimeloyl-D-alanyl-D-alanine synthetase (EC 6.3.2.15), no gene assigned.
- Farnesyl diphosphate + 8 Isopentenyl diphosphate -> 8 Diphosphate + Undecaprenyl diphosphate in the cytosol. Undecaprenyl diphosphate synthase (EC 2.5.1.31), encoded by SWA_RS12850.
- 2-Octaprenyl-6-methoxy-1,4-benzoquinone + S-Adenosyl-L-methionine -> 2-Octaprenyl-3-methyl-6-methoxy-1,4-benzoquinone + S-Adenosyl-L-homocysteine + H+ in the cytosol. URFGTT (EC 2.1.1.-), encoded by 1157003.3.1971_13.peg or 1157003.3.826_13.peg.

Genes: SWA_RS10705, SWA_RS11235, SWA_RS11240, SWA_RS11245, SWA_RS11250, SWA_RS10175, 1157003.3.1044_5_4.peg, SWA_RS13090, SWA_RS12695, SWA_RS13345, SWA_RS11645, SWA_RS12465, SWA_RS15445, SWA_RS13820, 1157003.3.2765_3.peg, 1157003.3.329_3.peg, SWA_RS11745, SWA_RS09695, SWA_RS09690, SWA_RS16330, SWA_RS10165, SWA_RS16325, SWA_RS10170, SWA_RS07605, SWA_RS13670, SWA_RS12470, SWA_RS15495, SWA_RS10660, SWA_RS10390, SWA_RS18130, SWA_RS12850, 1157003.3.1971_13.peg, 1157003.3.826_13.peg